eciML1515 (ecModels, model): Nucleotide Salvage Pathway
Organism: Escherichia coli str. K-12 substr. MG1655
8 reactions and 1 gene.
The model file names no subsystems; reactions are grouped by the subsystem or pathway that their identifiers have in BiGG, VMH, KEGG or MetaCyc, so a group may be only a fragment of its pathway.

1. CDP phosphohydrolase, EC 3.6.1.6, 3.6.1.5
   H2O + CDP -> H+ + Phosphate + CMP  (cytosol)
   Genes: yibQ [b3614]

2. Nucleoside diphosphatase  UDP, EC 3.6.1.6, 3.6.1.5, 3.1.3.2, 3.6.1.9
   H2O + UDP -> H+ + UMP + Phosphate  (cytosol)
   Genes: yibQ [b3614]

3. CMP nucleosidase, EC 3.2.2.10
   H2O + CMP -> Alpha-D-Ribose 5-phosphate + Cytosine  (cytosol)

4. DATP amine hydrolysis (spontaneous)
   H+ + DATP + H2O -> Ammonium + DITP(4-)  (cytosol)
   Genes: none (spontaneous)

5. Guanylate cyclase, EC 4.6.1.2, 4.6.1.1
   GTP -> Diphosphate + 3',5'-Cyclic GMP  (cytosol)

6. ATP amine hydrolysis (spontaneous), EC 3.5.4.17, 3.5.4.18
   H+ + ATP + H2O -> Ammonium + ITP  (cytosol)
   Genes: none (spontaneous)

7. GTP amine hydrolysis (spontaneous)
   H+ + H2O + GTP -> XTP + Ammonium  (cytosol)
   Genes: none (spontaneous)

8. Carbamate deaminase, EC 4.2.1.104, 3.5.1.110
   2 H+ + Carbamate -> Ammonium + CO2  (cytosol)
   Genes: none (spontaneous)